modelSbo (franciscozorrilla/Chalmers-iGEM2018): Arginine and proline metabolism
Organism: an organism or community that the file does not name
32 reactions and 22 genes.

1. adenosylmethionine decarboxylase, EC 4.1.1.50
   H+ + S-adenosyl-L-methionine => CO2 + S-adenosylmethioninamine  (cytoplasm)
   Genes: KQC41184.1
   Note: Reaction included by getModelFromHomology

2. spermidine synthase, EC 2.5.1.16
   putrescine + S-adenosylmethioninamine => 5'-S-methyl-5'-thioadenosine + H+ + spermidine  (cytoplasm)
   Genes: KQC40678.1 or KQC42265.1
   Note: Reaction included by getModelFromHomology

3. spermine synthase, EC 2.5.1.22
   S-adenosylmethioninamine + spermidine => 5'-S-methyl-5'-thioadenosine + H+ + spermine  (cytoplasm)
   Genes: KQC40678.1 or KQC42265.1
   Note: Reaction included by getModelFromHomology

4. poylamine oxidase, EC 1.5.3.17
   H2O + oxygen + spermine => 3-aminopropanal + hydrogen peroxide + spermidine  (cytoplasm)
   Genes: KQC41785.1
   Note: Reaction included by getModelFromHomology

5. aldehyde dehydrogenase (acetylaldehyde, NAD), EC 1.2.1.5
   acetaldehyde + H2O + NAD => acetate + 2 H+ + NADH  (mitochondrion)
   Genes: KQC40567.1 or KQC40810.1 or KQC41919.1 or KQC41920.1 or KQC44387.1
   Note: Reaction included by getModelFromHomology

6. aldehyde dehydrogenase (acetylaldehyde, NADP), EC 1.2.1.5
   acetaldehyde + H2O + NADP(+) => acetate + 2 H+ + NADPH  (mitochondrion)
   Genes: KQC40567.1 or KQC40810.1 or KQC41919.1 or KQC41920.1 or KQC44387.1
   Note: Reaction included by getModelFromHomology

7. aldehyde dehydrogenase (indole-3-acetaldehyde, NAD), EC 1.2.1.5
   H2O + indol-3-ylacetaldehyde + NAD => 2 H+ + indole-3-acetate + NADH  (mitochondrion)
   Genes: KQC40567.1 or KQC40810.1 or KQC41919.1 or KQC41920.1 or KQC44387.1
   Note: Reaction included by getModelFromHomology

8. aldehyde dehydrogenase (indole-3-acetaldehyde, NADP), EC 1.2.1.5
   H2O + indol-3-ylacetaldehyde + NADP(+) => 2 H+ + indole-3-acetate + NADPH  (mitochondrion)
   Genes: KQC40567.1 or KQC40810.1 or KQC41919.1 or KQC41920.1 or KQC44387.1
   Note: Reaction included by getModelFromHomology

9. Aminobutyraldehyde dehydrogenase, EC 1.2.1.5
   4-aminobutanal + H2O + NAD => gamma-aminobutyrate + 2 H+ + NADH  (mitochondrion)
   Genes: KQC40567.1 or KQC40810.1 or KQC41919.1 or KQC41920.1 or KQC44387.1
   Note: Reaction included by getModelFromHomology

10. arginase, EC 3.5.3.1
   H2O + L-arginine => ornithine + urea  (cytoplasm)
   Genes: KQC40521.1 or KQC45837.1
   Note: Reaction included by getModelFromHomology

11. ornithine decarboxylase, EC 4.1.1.17
   H+ + ornithine => CO2 + putrescine  (cytoplasm)
   Genes: KQC42792.1
   Note: Reaction included by getModelFromHomology

12. ornithine transaminase, EC 2.6.1.13
   2-oxoglutarate + ornithine => L-glutamate + L-glutamic 5-semialdehyde  (cytoplasm)
   Genes: KQC42505.1
   Note: Reaction included by getModelFromHomology

13. aspartate transaminase, EC 2.6.1.1
   2-oxoglutarate + L-aspartate <=> L-glutamate + oxaloacetate  (cytoplasm)
   Genes: KQC42154.1 or KQC42727.1
   Note: Reaction included by getModelFromHomology

14. glutamate 5-kinase, EC 2.7.2.11
   ATP + L-glutamate => ADP + L-gamma-glutamyl phosphate  (cytoplasm)
   Genes: KQC43540.1 or KQC44694.1
   Note: Reaction included by getModelFromHomology

15. glutamate-5-semialdehyde dehydrogenase, EC 1.2.1.41
   H+ + L-gamma-glutamyl phosphate + NADPH => L-glutamic 5-semialdehyde + NADP(+) + phosphate  (cytoplasm)
   Genes: KQC40854.1
   Note: Reaction included by getModelFromHomology

16. aldehyde dehydrogenase (acetaldehyde, NADP), EC 1.2.1.4
   acetaldehyde + H2O + NADP(+) => acetate + 2 H+ + NADPH  (cytoplasm)
   Genes: KQC40567.1 or KQC40810.1 or KQC41919.1 or KQC41920.1 or KQC44387.1
   Note: Reaction included by getModelFromHomology

17. aldehyde dehydrogenase (indole-3-acetaldehyde, NADP), EC 1.2.1.4
   H2O + indol-3-ylacetaldehyde + NADP(+) => 2 H+ + indole-3-acetate + NADPH  (cytoplasm)
   Genes: KQC40567.1 or KQC40810.1 or KQC41919.1 or KQC41920.1 or KQC44387.1
   Note: Reaction included by getModelFromHomology

18. cytosine deaminase, EC 3.5.4.1
   cytosine + H+ + H2O => ammonium + uracil  (cytoplasm)
   Genes: KQC40672.1
   Note: Reaction included by getModelFromHomology

19. L-1-pyrroline-3-hydroxy-5-carboxylate dehydrogenase, EC 1.2.1.88
   1-pyrroline-3-hydroxy-5-carboxylic acid + 2 H2O + NAD <=> erythro-4-hydroxy-L-glutamic acid + H+ + NADH  (mitochondrion)
   Genes: KQC43536.1
   Note: Reaction included by getModelFromHomology

20. L-4-hydroxyglutamate semialdehyde dehydrogenase, EC 1.2.1.88
   H2O + L-4-hydroxyglutamic semialdehyde + NAD <=> erythro-4-hydroxy-L-glutamic acid + 2 H+ + NADH  (mitochondrion)
   Genes: KQC43536.1
   Note: Reaction included by getModelFromHomology

21. L-erythro-4-hydroxyglutamate:2-oxoglutarate aminotransferase, EC 2.6.1.1
   2-oxoglutarate + erythro-4-hydroxy-L-glutamic acid => 4-hydroxy-2-oxoglutarate + L-glutamate  (mitochondrion)
   Genes: KQC42154.1 or KQC42727.1
   Note: Reaction included by getModelFromHomology

22. 1-pyrroline-5-carboxylate dehydrogenase, EC 1.2.1.88
   1-pyrroline-5-carboxylate + 2 H2O + NAD <=> H+ + L-glutamate + NADH  (mitochondrion)
   Genes: KQC43536.1
   Note: Reaction included by getModelFromHomology

23. aspartate transaminase, EC 2.6.1.1
   L-glutamate + oxaloacetate => 2-oxoglutarate + L-aspartate  (mitochondrion)
   Genes: KQC42154.1 or KQC42727.1
   Note: Reaction included by getModelFromHomology

24. L-erythro-4-hydroxyglutamate:2-oxoglutarate aminotransferase, EC 2.6.1.1
   2-oxoglutarate + erythro-4-hydroxy-L-glutamic acid => 4-hydroxy-2-oxoglutarate + L-glutamate  (cytoplasm)
   Genes: KQC42154.1 or KQC42727.1
   Note: Reaction included by getModelFromHomology

25. L-hydroxyproline reductase (NADP), EC 1.5.1.2
   1-pyrroline-3-hydroxy-5-carboxylic acid + 2 H+ + NADPH => L-proline + NADP(+)  (cytoplasm)
   Genes: KQC44335.1
   Note: Reaction included by getModelFromHomology

26. poylamine oxidase, EC 1.5.3.17
   H2O + N(1)-acetylspermine + oxygen => 3-aminopropanal + hydrogen peroxide + N(1)-acetylspermidine  (cytoplasm)
   Genes: KQC41785.1
   Note: Reaction included by getModelFromHomology

27. polyamine oxidase, EC 1.5.3.17
   H2O + N(1)-acetylspermidine + oxygen => 3-aminopropanal + hydrogen peroxide + N-acetylputrescine  (cytoplasm)
   Genes: KQC41785.1
   Note: Reaction included by getModelFromHomology

28. proline oxidase (NAD), EC 1.5.5.2
   FAD + L-proline => 1-pyrroline-5-carboxylate + FADH2  (mitochondrion)
   Genes: KQC42261.1
   Note: Reaction included by getModelFromHomology

29. pyrroline-5-carboxylate reductase, EC 1.5.1.2
   1-pyrroline-5-carboxylate + 2 H+ + NADPH => L-proline + NADP(+)  (cytoplasm)
   Genes: KQC44335.1
   Note: Reaction included by getModelFromHomology

30. aspartate transaminase, EC 2.6.1.1
   2-oxoglutarate + L-aspartate <=> L-glutamate + oxaloacetate  (peroxisome)
   Genes: KQC42154.1 or KQC42727.1
   Note: Reaction included by getModelFromHomology

31. tyrosine transaminase, EC 2.6.1.1
   3-(4-hydroxyphenyl)pyruvate + L-glutamate => 2-oxoglutarate + L-tyrosine  (peroxisome)
   Genes: KQC42154.1 or KQC42727.1
   Note: Reaction included by getModelFromHomology

32. L-erythro-4-hydroxyglutamate:2-oxoglutarate aminotransferase, EC 2.6.1.1
   2-oxoglutarate + erythro-4-hydroxy-L-glutamic acid => 4-hydroxy-2-oxoglutarate + L-glutamate  (peroxisome)
   Genes: KQC42154.1 or KQC42727.1
   Note: Reaction included by getModelFromHomology